Lactobacillus paralimentarius DSM 13238 = JCM 10415 (Tjmoutinho/Lactobacillus): Thiamine metabolism
Organism: Companilactobacillus paralimentarius DSM 13238 = JCM 10415
6 reactions and 5 genes.
The model file names no subsystems; reactions are grouped by the subsystem or pathway that their identifiers have in BiGG, VMH, KEGG or MetaCyc, so a group may be only a fragment of its pathway.

1. ATP:thiamine diphosphotransferase, EC 2.7.6.2
   ATP + Thiamin ⇌ AMP + TPP + H+  (cytosol)
   Genes: 1122151_._5_._peg_._1730

2. ATP:thiamin-phosphate phosphotransferase, EC 2.7.4.16
   ATP + H+ + Thiamine phosphate ⇌ ADP + TPP  (cytosol)
   Genes: 1122151_._5_._peg_._2519

3. Thiamin hydrolase, EC 3.5.99.2
   H2O + Thiamin → H+ + Toxopyrimidine + 4-Methyl-5--2-hydroxyethyl-thiazole  (cytosol)
   Genes: 1122151_._5_._peg_._2410

4. ATP:4-amino-5-hydroxymethyl-2-methylpyrimidine 5-phosphotransferase, EC 2.7.1.49
   ATP + Toxopyrimidine ⇌ ADP + H+ + 4-Amino-5-phosphomethyl-2-methylpyrimidine  (cytosol)
   Genes: 1122151_._5_._peg_._2434

5. ATP:4-amino-2-methyl-5-phosphomethylpyrimidine phosphotransferase, EC 2.7.4.7
   ATP + H+ + 4-Amino-5-phosphomethyl-2-methylpyrimidine ⇌ ADP + 4-Amino-2-methyl-5-diphosphomethylpyrimidine  (cytosol)
   Genes: 1122151_._5_._peg_._2434

6. 1-Deoxy-D-xylulose-5-phosphate pyruvate-lyase (carboxylating), EC 2.2.1.7
   Pyruvate + H+ + Glyceraldehyde3-phosphate → CO2 + 1-deoxy-D-xylulose5-phosphate  (cytosol)
   Genes: 1122151_._5_._peg_._2409